Lysine metabolism in Lactobacillus animalis KCTC 3501
Subsystem of AGORA2 Lactobacillus animalis KCTC 3501, a genome-scale metabolic model of Lactobacillus animalis KCTC 3501, version 2.01. It holds 8 reactions and 7 genes.
Reactions are grouped by the subsystem they have in other AGORA2 strains.

reaction | equation | compartment | EC | gene rule | PMID
4-hydroxy-tetrahydrodipicolinate synthase | L-Aspartate 4-semialdehyde + Pyruvate ⇌ 4-hydroxy-tetrahydrodipicolinate + H2O + H+ | cytoplasm | - | 930942.3.905.peg | -
4-hydroxy-tetrahydrodipicolinate reductase | 4-hydroxy-tetrahydrodipicolinate + H+ + NADH ⇌ H2O + NAD+ + 2,3,4,5-Tetrahydrodipicolinate | cytoplasm | - | 930942.3.906.peg | -
L,L-diaminopimelate aminotransferase (irreversible) | L-glutamate + H2O + H+ + 2,3,4,5-Tetrahydrodipicolinate → LL-2,6-Diaminoheptanedioate + 2-Oxoglutarate | cytoplasm | - | 930942.3.903.peg | -
Acetyl-L,L-diaminopimelate aminotransferase | 2-Oxoglutarate + N6-Acetyl-LL-2,6-diaminoheptanedioate ⇌ N Acetyl L 2 amino 6 oxopimelate + L-glutamate | cytoplasm | 2.6.1.- | 930942.3.904.peg | -
Dihydrodipicolinate reductase (NADPH), reversible | 2,3-Dihydrodipicolinate + H+ + NADPH ⇌ NADP+ + 2,3,4,5-Tetrahydrodipicolinate | cytoplasm | 1.3.1.26 | - | -
Lysine biosynthesis AAA pathway 2/AcetylCoA to Lysine | N2-Acetyl-L-aminoadipyl-delta-phosphate + NADPH → N2-Acetyl-L-aminoadipate semialdehyde + NADP+ + phosphate | cytoplasm | - | g.3735.peg.1634 | -
N-acetyl-L,L-diaminopimelate deacetylase irreversible | H2O + N6-Acetyl-LL-2,6-diaminoheptanedioate → LL-2,6-Diaminoheptanedioate + Acetate | cytoplasm | - | 930942.3.901_17.peg | -
diaminopimelate decarboxylase | meso-2,6-Diaminoheptanedioate + H+ → CO2 + L-lysine | cytoplasm | 4.1.1.20 | 930942.3.1821_21.peg | -

Genes: 930942.3.903.peg, 930942.3.906.peg, 930942.3.905.peg, g.3735.peg.1634, 930942.3.904.peg, 930942.3.901_17.peg, 930942.3.1821_21.peg